SRR9221938.asm1 (Gibbons-Lab/2021_microbiome_course_data): Aromatic Compound degradation
Organism: an organism or community that the file does not name
6 reactions and 2 genes.
The model file names no subsystems; reactions are grouped by the subsystem or pathway that their identifiers have in BiGG, VMH, KEGG or MetaCyc, so a group may be only a fragment of its pathway.

1. 4-hydroxybenzoate--coenzyme A ligase, EC 6.2.1.27
   4-Hydroxybenzoate + ATP + CoA => 4 hydroxybenoyl CoA + AMP + Diphosphate  (cytosol)

2. Succinyl:4-hydroxybenzoate CoA transferase
   4-Hydroxybenzoate + Succinyl-CoA <=> 4 hydroxybenoyl CoA + Succinate  (cytosol)
   Genes: k141_216_6

3. Succinyl:benzoate CoA transferase
   Benzoate + 4 H+ + Succinyl-CoA <=> Benzoyl-CoA + Succinate  (cytosol)
   Genes: k141_216_6

4. Benzoylsuccinyl-CoA thiolase
   CoA + 4 H+ + O-Succinylbenzoyl-CoA <=> Benzoyl-CoA + Succinyl-CoA  (cytosol)

5. Benzyl alcohol dehydrogenase, EC 1.1.1.1, 1.1.1.21, 1.1.1.90
   Benzyl alcohol + NAD+ <=> Benzaldehyde + H+ + NADH  (cytosol)
   Genes: k141_204_45

6. Benzaldehyde dehydrogenase, EC 1.2.1.28, 1.2.1.29
   Benzaldehyde + H2O + NAD+ <=> Benzoate + 2 H+ + NADH  (cytosol)

Genes: k141_204_45, k141_216_6